# Starch and sucrose metabolism - Halodesulfurarchaeum formicicum HSR6
KEGG pathway hhsr00500
Organism: Halodesulfurarchaeum formicicum HSR6 (Prokaryotes > Archaea > Methanobacteriota > Halodesulfurarchaeum)
The steps and any description are KEGG's general ones. This genome's genes are matched to them by orthology.
Class: Metabolism > Carbohydrate metabolism

## Reactions
* D-Glucose 1-phosphate <=> D-Glucose 6-phosphate (R08639, EC 5.4.2.2). Catalysed by phosphomannomutase / phosphoglucomutase: pmu (HSR6_0096).
* D-Glucose 6-phosphate <=> D-Fructose 6-phosphate (R00771, EC 5.3.1.9). Catalysed by glucose-6-phosphate isomerase: pgi (HSR6_0139).
